Nucleotide interconversion in Capnocytophaga sp oral taxon 335 str F0486
Subsystem of AGORA2 Capnocytophaga sp oral taxon 335 str F0486, a genome-scale metabolic model of Capnocytophaga sp oral taxon 335 str F0486, version 2.01. It holds 46 reactions and 24 genes.

1. Adenylate Kinase, EC 2.7.4.3
   AMP + ATP <=> 2 ADP  (cytosol)
   Genes: HMPREF1320_RS10880

2. Adenylosuccinate Synthase, EC 6.3.4.4
   L-aspartate + GTP + IMP => N6-(1,2-Dicarboxyethyl)-AMP + GDP + 2 H+ + phosphate  (cytosol)
   Genes: HMPREF1320_RS06630

3. 3, 5-Bisphosphate Nucleotidase, EC 3.1.3.7, 3.1.3.97
   H2O + adenosine 3,5-bismonophosphate(4-) => AMP + phosphate  (cytosol)

4. ATPcytidine 5-Phosphotransferase, EC 2.7.1.213, 2.7.1.48
   ATP + Cytidine => ADP + CMP + H+  (cytosol)
   Genes: HMPREF1320_RS01355

5. cytidine kinase (GTP), EC 2.7.1.213, 2.7.1.48
   Cytidine + GTP => CMP + GDP + H+  (cytosol)
   Genes: HMPREF1320_RS01355

6. ITPcytidine 5-phosphotransferase, EC 2.7.4.14
   Cytidine + ITP(3-) => CMP + H+ + IDP(3-)  (cytosol)
   Genes: HMPREF1320_RS00220

7. Cytidylate Kinase (CMP), EC 2.7.4.14, 2.7.4.25
   ATP + CMP <=> ADP + CDP  (cytosol)
   Genes: HMPREF1320_RS00220

8. Ribonucleoside-Diphosphate Reductase (CDP), EC 1.17.4.1
   CDP + Reduced thioredoxin => dCDP + H2O + Oxidized thioredoxin  (cytosol)
   Genes: HMPREF1320_RS02925 or HMPREF1320_RS00985

9. Cytidylate Kinase (dCMP), EC 2.7.4.13, 2.7.4.14, 2.7.4.25
   ATP + dCMP <=> ADP + dCDP  (cytosol)
   Genes: HMPREF1320_RS00220

10. Deoxyuridine Kinase (ATP:Deoxyuridine), EC 2.7.1.145, 2.7.1.21
   ATP + Deoxyuridine => ADP + dUMP + H+  (cytosol)
   Genes: HMPREF1320_RS04925

11. Thymidylate Synthase, EC 2.1.1.45
   dUMP + 5,10-Methylenetetrahydrofolate => 7,8-Dihydrofolate + dTMP  (cytosol)
   Genes: HMPREF1320_RS02735

12. DTMP Kinase, EC 2.7.4.12, 2.7.4.13, 2.7.4.9
   ATP + dTMP => ADP + dTDP  (cytosol)

13. Nucleoside-Diphosphate Kinase (ATP:dTDP), EC 2.7.4.6
   ATP + dTDP <=> ADP + dTTP  (cytosol)

14. Deoxyuridine Phosphorylase, EC 2.4.2.1, 2.4.2.2, 2.4.2.3, 2.4.2.4
   Deoxyuridine + phosphate <=> 2-Deoxy-D-ribose 1-phosphate + uracil  (cytosol)
   Genes: HMPREF1320_RS09225 or HMPREF1320_RS05280

15. IMP Dehydrogenase, EC 1.1.1.205
   H2O + IMP + NAD+ => H+ + NADH + Xanthosine 5-phosphate  (cytosol)
   Genes: HMPREF1320_RS06070

16. GMP Synthase, EC 6.3.5.2
   ATP + L-glutamine + H2O + Xanthosine 5-phosphate => AMP + L-glutamate + GMP + 2 H+ + Diphosphate  (cytosol)
   Genes: HMPREF1320_RS09390

17. Guanylate Kinase (GMP:ATP), EC 2.7.4.8
   ATP + GMP <=> ADP + GDP  (cytosol)
   Genes: HMPREF1320_RS05870

18. guanylate kinase (GMPdATP), EC 2.7.4.8
   dATP + GMP <=> dADP + GDP  (cytosol)
   Genes: HMPREF1320_RS05870

19. ATP:AMP Phosphotransferase Ec:2.7.4.11
   ATP + dAMP(2-) <=> ADP + dADP  (cytosol)
   Genes: HMPREF1320_RS10880

20. 5-Nucleotidase (GMP), EC 3.1.3.5
   GMP + H2O => Guanosine + phosphate  (cytosol)
   Genes: HMPREF1320_RS09040 or HMPREF1320_RS09045

21. 5-Nucleotidase (XMP), EC 3.1.3.5
   H2O + Xanthosine 5-phosphate => phosphate + xanthosine  (cytosol)
   Genes: HMPREF1320_RS09040 or HMPREF1320_RS09045

22. Purine-Nucleoside Phosphorylase (Xanthosine), EC 2.4.2.-, 2.4.2.1
   phosphate + xanthosine <=> alpha-D-Ribose 1-phosphate + Xanthine  (cytosol)
   Genes: HMPREF1320_RS05280 or HMPREF1320_RS09225

23. Purine-Nucleoside Phosphorylase (Adenosine), EC 2.4.2.1
   Adenosine + phosphate <=> Adenine + alpha-D-Ribose 1-phosphate  (cytosol)
   Genes: HMPREF1320_RS05280 or HMPREF1320_RS09225

24. Nucleoside-Diphosphate Kinase (ATP:GDP), EC 2.7.4.6
   ATP + GDP <=> ADP + GTP  (cytosol)

25. Nucleoside-Diphosphate Kinase (ATP:UDP), EC 2.7.4.6
   ATP + UDP <=> ADP + UTP  (cytosol)

26. CTP Synthase (NH3), EC 6.3.4.2
   ATP + Ammonium + UTP => ADP + CTP + 2 H+ + phosphate  (cytosol)
   Genes: HMPREF1320_RS07155

27. ribonucleoside-triphosphate reductase (CTP), EC 1.17.4.2
   CTP + Reduced thioredoxin => dCTP + H2O + Oxidized thioredoxin  (cytosol)
   Genes: HMPREF1320_RS10210

28. UTPcytidine 5-phosphotransferase, EC 2.7.1.48
   Cytidine + UTP => CMP + H+ + UDP  (cytosol)
   Genes: HMPREF1320_RS01355

29. ribonucleoside-triphosphate reductase (UTP), EC 1.17.4.2
   Reduced thioredoxin + UTP => dUTP + H2O + Oxidized thioredoxin  (cytosol)
   Genes: HMPREF1320_RS10210

30. 5-Nucleotidase (AMP), EC 3.1.3.5
   AMP + H2O => Adenosine + phosphate  (cytosol)
   Genes: HMPREF1320_RS09045 or HMPREF1320_RS09040

31. guanosine-3,5-bis(diphosphate) 3-diphosphatase, EC 3.1.7.2
   H2O + Guanosine 3,5-bis(diphosphate) => GDP + Diphosphate  (cytosol)
   Genes: HMPREF1320_RS06040

32. Ribonucleoside-Diphosphate Reductase (ADP), EC 1.17.4.1
   ADP + Reduced thioredoxin => dADP + H2O + Oxidized thioredoxin  (cytosol)
   Genes: HMPREF1320_RS02925 or HMPREF1320_RS00985

33. Ribonucleoside-Diphosphate Reductase (GDP), EC 1.17.4.1
   GDP + Reduced thioredoxin => dGDP + H2O + Oxidized thioredoxin  (cytosol)
   Genes: HMPREF1320_RS02925 or HMPREF1320_RS00985

34. Deoxyguanylate Kinase (dGMP:ATP), EC 2.7.4.12, 2.7.4.13, 2.7.4.8
   ATP + dGMP <=> ADP + dGDP  (cytosol)
   Genes: HMPREF1320_RS05870

35. Ribonucleoside-Diphosphate Reductase (UDP), EC 1.17.4.1
   Reduced thioredoxin + UDP => dUDP + H2O + Oxidized thioredoxin  (cytosol)
   Genes: HMPREF1320_RS02925 or HMPREF1320_RS00985

36. ribonucleoside-triphosphate reductase (ATP), EC 1.17.4.2
   ATP + Reduced thioredoxin => dATP + H2O + Oxidized thioredoxin  (cytosol)
   Genes: HMPREF1320_RS10210

37. ribonucleoside-triphosphate reductase (GTP), EC 1.17.4.2
   GTP + Reduced thioredoxin => dGTP + H2O + Oxidized thioredoxin  (cytosol)
   Genes: HMPREF1320_RS10210

38. Nucleoside triphosphate tripolyhydrolase, EC 3.1.5.1
   dGTP + H2O => Deoxyguanosine + triphosphate(5-)  (cytosol)
   Genes: HMPREF1320_RS08835 or HMPREF1320_RS10545

39. ATP:Deoxyguanosine 5-Phosphotransferase, EC 2.7.1.113
   ATP + Deoxyguanosine => ADP + dGMP + H+  (cytosol)
   Genes: (HMPREF1320_RS10740 or HMPREF1320_RS03970) and (HMPREF1320_RS03970 or HMPREF1320_RS10740)

40. 5-Nucleotidase (dGMP), EC 3.1.3.5, 3.1.3.89
   dGMP + H2O => Deoxyguanosine + phosphate  (cytosol)
   Genes: HMPREF1320_RS09040 or HMPREF1320_RS09045

41. adenylate kinase (Inorganic triphosphate), EC 2.7.4.3
   AMP + triphosphate(5-) <=> ADP + Diphosphate  (cytosol)
   Genes: HMPREF1320_RS10880

42. Sulfate Adenylyltransferase, EC 2.7.7.4
   ATP + H+ + sulfate => 5-adenylyl sulfate(2-) + Diphosphate  (cytosol)
   Genes: HMPREF1320_RS09690 or HMPREF1320_RS10515

43. Thymidine Kinase (ATP:Thymidine), EC 2.7.1.145, 2.7.1.21
   ATP + Thymidine => ADP + dTMP + H+  (cytosol)
   Genes: HMPREF1320_RS04925

44. uridylate kinase (UMP), EC 2.7.4.22
   ATP + UMP => ADP + UDP  (cytosol)

45. Deoxyadenosine Kinase, EC 2.7.1.145, 2.7.1.74, 2.7.1.76
   ATP + 2-deoxyadenosine => ADP + dAMP(2-) + H+  (cytosol)
   Genes: (HMPREF1320_RS03970 or HMPREF1320_RS10740) and (HMPREF1320_RS03970 or HMPREF1320_RS10740)

46. 5-Nucleotidase (dAMP), EC 3.1.3.5, 3.1.3.89
   dAMP(2-) + H2O => 2-deoxyadenosine + phosphate  (cytosol)
   Genes: HMPREF1320_RS09040 or HMPREF1320_RS09045

Genes: HMPREF1320_RS10880, HMPREF1320_RS06630, HMPREF1320_RS07155, HMPREF1320_RS01355, HMPREF1320_RS00220, HMPREF1320_RS03970, HMPREF1320_RS10740, HMPREF1320_RS05870, HMPREF1320_RS04925, HMPREF1320_RS09225, HMPREF1320_RS05280, HMPREF1320_RS09390, HMPREF1320_RS06070, HMPREF1320_RS09040, HMPREF1320_RS09045, HMPREF1320_RS08835, HMPREF1320_RS10545, HMPREF1320_RS06040, HMPREF1320_RS02925, HMPREF1320_RS00985, HMPREF1320_RS10210, HMPREF1320_RS09690, HMPREF1320_RS10515, HMPREF1320_RS02735